KBase model GCF_000015645.1: Reactions with no subsystem (part 2 of 2)
Organism: Prochlorococcus marinus str. AS9601
196 reactions and 150 genes.

reaction | equation | compartment | EC | gene rule | PMID
rxn05435_c0: 8-methyl-trans-dec-2-enoyl-ACP:NAD+ oxidoreductase (A-specific) | NADH + H+ + 8-methyl-trans-dec-2-enoyl-ACP -> NAD + 8-methyl-decanoyl-ACP | cytosol | 1.3.1.0 | A9601_RS10615 | -
rxn05371_c0: 8-methyl-decanoyl-ACP:malonyl-[acyl-carrier-protein] C-acyltransferase (decarboxylating) | Malonyl-acyl-carrierprotein- + 8-methyl-decanoyl-ACP -> CO2 + ACP + 10-methyl-3-oxo-dodecanoyl-ACP | cytosol | 2.3.1.0 | A9601_RS17675 and A9601_RS09855 | -
rxn05372_c0: 10-methyl-3-oxo-dodecanoyl-ACP:NADP+ oxidoreductase | NADPH + H+ + 10-methyl-3-oxo-dodecanoyl-ACP <-> NADP + 10-methyl-3-hydroxy-dodecanoyl-ACP | cytosol | 1.1.1.0 | A9601_RS11565 and A9601_RS12470 and A9601_RS11115 | -
rxn05373_c0: 10-methyl-3-hydroxy-dodecanoyl-ACP hydro-lyase | 10-methyl-3-hydroxy-dodecanoyl-ACP -> H2O + 10-methyl-trans-dodec-2-enoyl-ACP | cytosol | 4.2.1.0 | - | -
rxn05436_c0: 10-methyl-trans-dodec-2-enoyl-ACP:NAD+ oxidoreductase (A-specific) | NADH + H+ + 10-methyl-trans-dodec-2-enoyl-ACP -> NAD + 10-methyl-dodecanoyl-ACP | cytosol | 1.3.1.0 | A9601_RS10615 | -
rxn05375_c0: 10-methyl-dodecanoyl-ACP:malonyl-[acyl-carrier-protein] C-acyltransferase (decarboxylating) | Malonyl-acyl-carrierprotein- + 10-methyl-dodecanoyl-ACP -> CO2 + ACP + 12-methyl-3-oxo-tetra-decanoyl-ACP | cytosol | 2.3.1.0 | A9601_RS17675 and A9601_RS09855 | -
rxn05376_c0: 12-methyl-3-oxo-tetra-decanoyl-ACP:NADP+ oxidoreductase | NADPH + H+ + 12-methyl-3-oxo-tetra-decanoyl-ACP <-> NADP + 12-methyl-3-hydroxy-tetra-decanoyl-ACP | cytosol | 1.1.1.0 | A9601_RS11565 and A9601_RS12470 and A9601_RS11115 | -
rxn05377_c0: 12-methyl-3-hydroxy-tetra-decanoyl-ACP hydro-lyase | 12-methyl-3-hydroxy-tetra-decanoyl-ACP -> H2O + 12-methyl-trans-tetra-dec-2-enoyl-ACP | cytosol | 4.2.1.0 | - | -
rxn05437_c0: 12-methyl-trans-tetra-dec-2-enoyl-ACP:NAD+ oxidoreductase (A-specific) | NADH + H+ + 12-methyl-trans-tetra-dec-2-enoyl-ACP -> NAD + 12-methyl-tetra-decanoyl-ACP | cytosol | 1.3.1.0 | A9601_RS10615 | -
rxn05379_c0: 12-methyl-tetra-decanoyl-ACP:malonyl-[acyl-carrier-protein] C-acyltransferase (decarboxylating) | Malonyl-acyl-carrierprotein- + 12-methyl-tetra-decanoyl-ACP -> CO2 + ACP + 14-methyl-3-oxo-hexa-decanoyl-ACP | cytosol | 2.3.1.0 | A9601_RS17675 and A9601_RS09855 | -
rxn05380_c0: 14-methyl-3-oxo-hexa-decanoyl-ACP:NADP+ oxidoreductase | NADPH + H+ + 14-methyl-3-oxo-hexa-decanoyl-ACP <-> NADP + 14-methyl-3-hydroxy-hexa-decanoyl-ACP | cytosol | 1.1.1.0 | A9601_RS11565 and A9601_RS12470 and A9601_RS11115 | -
rxn05381_c0: 14-methyl-3-hydroxy-hexa-decanoyl-ACP hydro-lyase | 14-methyl-3-hydroxy-hexa-decanoyl-ACP -> H2O + 14-methyl-trans-hexa-dec-2-enoyl-ACP | cytosol | 4.2.1.0 | - | -
rxn05438_c0: 14-methyl-trans-hexa-dec-2-enoyl-ACP:NAD+ oxidoreductase (A-specific) | NADH + H+ + 14-methyl-trans-hexa-dec-2-enoyl-ACP -> NAD + 14-methyl-hexa-decanoyl-ACP | cytosol | 1.3.1.0 | A9601_RS10615 | -
rxn10311_c0: anteisoheptadecanoyl-lipoteichoic acid synthesis (n=24), linked, N-acetylglucosamine substituted | 24 UDP-N-acetylglucosamine + Anteisoheptadecanoyllipoteichoic acid (n=24), linked, unsubstituted <-> 24 UDP + Anteisoheptadecanoyllipoteichoic acid (n=24), linked, N-acetyl-D-glucosamine | cytosol | 2.7.8.- | A9601_RS15700 and A9601_RS15790 | -
rxn00973_c0: citrate hydroxymutase | Citrate <-> Isocitrate | cytosol | 4.2.1.3 | A9601_RS18135 | -
rxn13783_c0: DNA replication | -> DNA replication | cytosol | - | A9601_RS17745 and A9601_RS09110 and A9601_RS09820 and A9601_RS16540 and A9601_RS09440 and A9601_RS11825 and A9601_RS17865 and A9601_RS12135 and A9601_RS12730 and A9601_RS13480 and A9601_RS11800 and A9601_RS09135 and A9601_RS14660 and A9601_RS13510 and A9601_RS10720 and A9601_RS17800 and A9601_RS11475 and A9601_RS09930 and A9601_RS17920 | -
rxn12008_c0: rxn12008 | Isopentenyldiphosphate + all-trans-Heptaprenyl diphosphate -> PPi + H+ + Farnesylfarnesylgeraniol | cytosol | 2.5.1.- | A9601_RS12400 | -
rxn05028_c0: (E)-octaprenyl-diphosphate:isopentenyl-diphosphate octaprenyltranstransferase | Isopentenyldiphosphate + Farnesylfarnesylgeraniol -> PPi + H+ + Solanesyl diphosphate | cytosol | 2.5.1.-, 2.5.1.84, 2.5.1.85 | A9601_RS12400 | -
rxn12637_c0: aminopeptidase | H2O + gly-asp-L <-> Glycine + L-Aspartate | cytosol | 3.4.13.18 | A9601_RS11695 or A9601_RS16390 or A9601_RS14305 | -
rxn12846_c0: Gly-Phe aminopeptidase | H2O + Gly-Phe <-> Glycine + L-Phenylalanine | cytosol | 3.4.11.2 | A9601_RS11695 or A9601_RS16390 or A9601_RS14305 | -
rxn12641_c0: aminopeptidase | H2O + L-alanylglycine <-> Glycine + L-Alanine | cytosol | 3.4.13.18 | A9601_RS11695 or A9601_RS16390 or A9601_RS14305 | -
rxn12847_c0: Gly-Try aminopeptidase | H2O + Gly-Tyr <-> Glycine + L-Tyrosine | cytosol | 3.4.11.2 | A9601_RS11695 or A9601_RS16390 or A9601_RS14305 | -
rxn12646_c0: aminopeptidase | H2O + Gly-Gln <-> Glycine + L-Glutamine | cytosol | 3.4.13.18 | A9601_RS11695 or A9601_RS16390 or A9601_RS14305 | -
rxn12844_c0: Gly-Cys aminopeptidase | H2O + Gly-Cys <-> Glycine + L-Cysteine | cytosol | 3.4.11.2 | A9601_RS11695 or A9601_RS16390 or A9601_RS14305 | -
rxn12634_c0: methionyl aminopeptidase | H2O + gly-glu-L <-> L-Glutamate + Glycine | cytosol | - | A9601_RS11695 or A9601_RS16390 or A9601_RS14305 | -
rxn01210_c0: 10-Formyltetrahydrofolate:L-glutamate ligase (ADP-forming) | ATP + L-Glutamate + 10-Formyltetrahydrofolate -> ADP + Phosphate + H+ + 10-Formyl-THF-L-glutamate | cytosol | 6.3.2.12, 6.3.2.17 | A9601_RS16220 | -
rxn12640_c0: methionyl aminopeptidase | H2O + ala-L-glu-L <-> L-Glutamate + L-Alanine | cytosol | - | A9601_RS11695 or A9601_RS16390 or A9601_RS14305 | -
rxn02339_c0: 4-Hydroxy-L-glutamate:2-oxoglutarate aminotransferase | 2-Oxoglutarate + 4-Hydroxy-L-glutamate <-> L-Glutamate + 4-Hydroxy-2-oxoglutarate | cytosol | 2.6.1.23 | A9601_RS12675 | -
rxn12644_c0: methionyl aminopeptidase | H2O + ala-L-Thr-L <-> L-Alanine + L-Threonine | cytosol | - | A9601_RS11695 or A9601_RS16390 or A9601_RS14305 | -
rxn12639_c0: aminopeptidase | H2O + Ala-Gln <-> L-Alanine + L-Glutamine | cytosol | 3.4.13.18 | A9601_RS11695 or A9601_RS16390 or A9601_RS14305 | -
rxn12633_c0: aminopeptidase | H2O + ala-L-asp-L <-> L-Alanine + L-Aspartate | cytosol | 3.4.13.18 | A9601_RS11695 or A9601_RS16390 or A9601_RS14305 | -
rxn12642_c0: aminopeptidase | H2O + Ala-His <-> L-Alanine + L-Histidine | cytosol | 3.4.13.18 | A9601_RS11695 or A9601_RS16390 or A9601_RS14305 | -
rxn12636_c0: methionyl aminopeptidase | H2O + H+ + met-L-ala-L <-> L-Alanine + L-Methionine | cytosol | - | A9601_RS11695 or A9601_RS16390 or A9601_RS14305 | -
rxn12635_c0: aminopeptidase | H2O + Gly-Met <-> Glycine + L-Methionine | cytosol | 3.4.13.18 | A9601_RS11695 or A9601_RS16390 or A9601_RS14305 | -
rxn12845_c0: Gly-Leu aminopeptidase | H2O + Gly-Leu <-> Glycine + L-Leucine | cytosol | 3.4.11.2 | A9601_RS11695 or A9601_RS16390 or A9601_RS14305 | -
rxn12645_c0: methionyl aminopeptidase | H2O + gly-asn-L <-> Glycine + L-Asparagine | cytosol | - | A9601_RS11695 or A9601_RS16390 or A9601_RS14305 | -
rxn10060_c0: NAD kinase (dTTP) | NAD + TTP <-> NADP + H+ + dTDP | cytosol | 2.7.1.23 | A9601_RS16055 and A9601_RS09960 | -
rxn10307_c0: palmitoyl-lipoteichoic acid synthesis (n=24), linked, N-acetylglucosamine substituted | 24 UDP-N-acetylglucosamine + Palmitoyllipoteichoic acid (n=24), linked, unsubstituted <-> 24 UDP + Palmitoyllipoteichoic acid (n=24), linked, N-acetyl-D-glucosamine | cytosol | 2.7.8.- | A9601_RS15700 and A9601_RS15790 | -
rxn12638_c0: methionyl aminopeptidase | H2O + gly-pro-L -> Glycine + L-Proline | cytosol | - | A9601_RS11695 or A9601_RS16390 or A9601_RS14305 | -
rxn05248_c0: FACOAL150(anteiso) | ATP + CoA + fa4 -> PPi + AMP + fa4coa | cytosol | 6.2.1.3 | A9601_RS11300 | -
rxn10314_c0: anteisopentadecanoyl-lipoteichoic acid synthesis (n=24), linked, N-acetylglucosamine substituted | 24 UDP-N-acetylglucosamine + Anteisopentadecanoyllipoteichoic acid (n=24), linked, unsubstituted <-> 24 UDP + Anteisopentadecanoyllipoteichoic acid (n=24), linked, N-acetyl-D-glucosamine | cytosol | 2.7.8.- | A9601_RS15700 and A9601_RS15790 | -
rxn05229_c0: NCAIR synthetase and NCAIR mutase | ATP + H2CO3 + AIR -> ADP + Phosphate + H+ + 5'-Phosphoribosyl-4-carboxy-5-aminoimidazole | cytosol | - | A9601_RS10015 and A9601_RS12720 | -
rxn05450_c0: 14-methyl-trans-pentadec-2-enoyl-ACP:NAD+ oxidoreductase (A-specific) | NADH + H+ + 14-methyl-trans-pentadec-2-enoyl-ACP -> NAD + 14-methyl-pentadecanoyl-ACP | cytosol | 1.3.1.0 | A9601_RS10615 | -
rxn09997_c0: 4-amino-5-hydroxymethyl-2-methylpyrimidine synthetase | H2O + AIR <-> 0.5 O2 + Phosphate + H+ + Glycolaldehyde + Toxopyrimidine | cytosol | - | A9601_RS17685 | -
rxn06673_c0: Acetyl-CoA:carbon-dioxide ligase (ADP-forming) | Acetyl-CoA + Carboxybiotin-carboxyl-carrier protein -> Malonyl-CoA + Holo-[carboxylase] | cytosol | 6.4.1.2 | A9601_RS13170 and A9601_RS11980 | -
rxn05448_c0: 10-methyl-trans-undec-2-enoyl-ACP:NAD+ oxidoreductase (A-specific) | NADH + H+ + 10-methyl-trans-undec-2-enoyl-ACP -> NAD + 10-methyl-undecanoyl-ACP | cytosol | 1.3.1.0 | A9601_RS10615 | -
rxn05425_c0: 10-methyl-undecanoyl-ACP:malonyl-[acyl-carrier-protein] C-acyltransferase (decarboxylating) | Malonyl-acyl-carrierprotein- + 10-methyl-undecanoyl-ACP -> CO2 + ACP + 12-methyl-3-oxo-tridecanoyl-ACP | cytosol | 2.3.1.0 | A9601_RS17675 and A9601_RS09855 | -
rxn05426_c0: 12-methyl-3-oxo-tridecanoyl-ACP:NADP+ oxidoreductase | NADPH + H+ + 12-methyl-3-oxo-tridecanoyl-ACP <-> NADP + 12-methyl-3-hydroxy-tridecanoyl-ACP | cytosol | 1.1.1.0 | A9601_RS11565 and A9601_RS12470 and A9601_RS11115 | -
rxn05446_c0: 6-methyl-trans-hept-2-enoyl-ACP:NAD+ oxidoreductase (A-specific) | NADH + H+ + 6-methyl-trans-hept-2-enoyl-ACP -> NAD + 6-methyl-heptanoyl-ACP | cytosol | 1.3.1.0 | A9601_RS10615 | -
rxn05417_c0: 6-methyl-heptanoyl-ACP:malonyl-[acyl-carrier-protein] C-acyltransferase (decarboxylating) | Malonyl-acyl-carrierprotein- + 6-methyl-heptanoyl-ACP -> CO2 + ACP + 8-methyl-3-oxo-nonanoyl-ACP | cytosol | 2.3.1.0 | A9601_RS17675 and A9601_RS09855 | -
rxn05418_c0: 8-methyl-3-oxo-nonanoyl-ACP:NADP+ oxidoreductase | NADPH + H+ + 8-methyl-3-oxo-nonanoyl-ACP <-> NADP + 8-methyl-3-hydroxy-nonanoyl-ACP | cytosol | 1.1.1.0 | A9601_RS11565 and A9601_RS12470 and A9601_RS11115 | -
rxn09562_c0: guanylate kinase (GMP:dATP) | H+ + dATP + GMP <-> GDP + dADP | cytosol | - | A9601_RS11635 | -
rxn13784_c0: RNA transcription | -> RNA transcription | cytosol | - | A9601_RS17050 and A9601_RS17645 and A9601_RS10715 and A9601_RS15600 and A9601_RS17285 and A9601_RS17015 and A9601_RS11795 and A9601_RS18370 and A9601_RS18120 | -
rxn00058_c0: Ferrocytochrome-c:oxygen oxidoreductase | O2 + 4 H+ + 4 Cytochrome c2+ <-> 2 H2O + 4 Cytochrome c3+ | cytosol | 1.7.2.1, 1.9.3.1 | A9601_RS11525 or A9601_RS11520 or A9601_RS11515 | -
rxn05735_c0: aldehyde dehydrogenase (aminoacetaldehyde, NAD) | H2O + NAD + Aminoacetaldehyde -> NADH + Glycine + 2 H+ | cytosol | - | A9601_RS10890 | -
rxn12643_c0: aminopeptidase | H2O + Ala-Leu -> L-Alanine + L-Leucine | cytosol | 3.4.13.18 | A9601_RS11695 or A9601_RS16390 or A9601_RS14305 | -
rxn05251_c0: FACOAL170(anteiso) | ATP + CoA + fa12 -> PPi + AMP + fa12coa | cytosol | 6.2.1.3 | A9601_RS11300 | -
rxn12224_c0: 2-octaprenyl-6-methoxyphenol hydroxylase | O2 + 2-Octaprenyl-6-methoxyphenol -> H2O + 2-Octaprenyl-6-methoxy-1,4-benzoquinone | cytosol | - | A9601_RS14055 | -
rxn13782_c0: Protein biosynthesis | -> Protein biosynthesis | cytosol | - | A9601_RS10115 and A9601_RS17370 and A9601_RS13040 and A9601_RS17380 and A9601_RS17260 and A9601_RS18075 and A9601_RS15595 and A9601_RS17345 and A9601_RS16455 and A9601_RS14210 and A9601_RS15305 and A9601_RS18165 and A9601_RS16130 and A9601_RS17280 and A9601_RS10360 and A9601_RS17885 and A9601_RS17025 and A9601_RS13960 and A9601_RS17295 and A9601_RS12425 and A9601_RS17290 and A9601_RS11335 and A9601_RS17315 and A9601_RS17320 and A9601_RS10195 and A9601_RS13870 and A9601_RS17310 and A9601_RS12295 and A9601_RS15620 and A9601_RS13860 and A9601_RS17940 and A9601_RS11685 and A9601_RS17395 and A9601_RS17325 and A9601_RS17365 and A9601_RS10380 and A9601_RS12300 and A9601_RS13765 and A9601_RS16060 and A9601_RS13010 and A9601_RS09335 and A9601_RS16450 and A9601_RS09355 and A9601_RS11665 and A9601_RS17360 and A9601_RS13490 and A9601_RS18040 and A9601_RS17995 and A9601_RS13865 and A9601_RS10190 and A9601_RS17375 and A9601_RS17140 and A9601_RS13880 and A9601_RS17935 and A9601_RS17720 and A9601_RS13695 and A9601_RS16375 and A9601_RS17120 and A9601_RS13475 and A9601_RS17135 and A9601_RS18395 and A9601_RS15500 and A9601_RS17385 and A9601_RS10185 and A9601_RS17390 and A9601_RS14020 and A9601_RS17340 and A9601_RS15630 | -
rxn00137_c0: Adenosine 3',5'-bisphosphate 3'-phosphohydrolase | H2O + Adenosine 3-5-bisphosphate -> Phosphate + AMP | cytosol | 3.1.3.7 | A9601_RS15640 | -
rxn00547_c0: ATP:D-fructose 6-phosphotransferase | ATP + D-Fructose <-> ADP + H+ + D-fructose-6-phosphate | cytosol | 2.7.1.1, 2.7.1.4 | A9601_RS11840 and A9601_RS17765 | -
rxn00558_c0: D-glucose-6-phosphate aldose-ketose-isomerase | D-glucose-6-phosphate <-> D-fructose-6-phosphate | cytosol | 5.3.1.9 | A9601_RS13760 | -
rxn02187_c0: 2-Acetolactate methylmutase | ALCTT <-> 2-Oxo-3-hydroxyisovalerate | cytosol | 5.4.99.3 | A9601_RS16290 | -
rxn05460_c0: 3-Oxooctodecanoyl-ACP:malonyl-[acyl-carrier-protein] C-acyltransferase (decarboxylating) | hexadecanoyl-acp + Malonyl-acyl-carrierprotein- -> CO2 + ACP + 3-Oxooctodecanoyl-ACP | cytosol | 2.3.1.0 | A9601_RS17675 and A9601_RS09855 | -
rxn05461_c0: 3-Hydroxyoctodecanoyl-ACP:NADP+ oxidoreductase | NADPH + H+ + 3-Oxooctodecanoyl-ACP <-> NADP + 3-Hydroxyoctodecanoyl-ACP | cytosol | 1.1.1.0 | A9601_RS11565 and A9601_RS12470 and A9601_RS11115 | -
rxn10313_c0: isopentadecanoyl-lipoteichoic acid synthesis (n=24), linked, N-acetylglucosamine substituted | 24 UDP-N-acetylglucosamine + Isopentadecanoyllipoteichoic acid (n=24), linked, unsubstituted <-> 24 UDP + Isopentadecanoyllipoteichoic acid (n=24), linked, N-acetyl-D-glucosamine | cytosol | 2.7.8.- | A9601_RS15700 and A9601_RS15790 | -
rxn04132_c0: rxn04132 | H2O + 5-Hydroxyisourate -> CO2 + H+ + (R)-Allantoin | cytosol | - | - | -
rxn05902_c0: sulphite reductase | 3 H2O + H2S + 3 Oxidizedferredoxin <-> 6 H+ + Sulfite + 3 Reducedferredoxin | cytosol | 1.8.7.1 | A9601_RS13035 | -
rxn10310_c0: isoheptadecanoyl-lipoteichoic acid synthesis (n=24), linked, N-acetylglucosamine substituted | 24 UDP-N-acetylglucosamine + Isoheptadecanoyllipoteichoic acid (n=24), linked, unsubstituted <-> 24 UDP + Isoheptadecanoyllipoteichoic acid (n=24), linked, N-acetyl-D-glucosamine | cytosol | 2.7.8.- | A9601_RS15700 and A9601_RS15790 | -
rxn05247_c0: FACOAL140(ISO) | ATP + CoA + fa1 -> PPi + AMP + fa1coa | cytosol | 6.2.1.3 | A9601_RS11300 | -
rxn05445_c0: 4-methyl-trans-pent-2-enoyl-ACP:NAD+ oxidoreductase (A-specific) | NADH + H+ + 4-methyl-trans-pent-2-enoyl-ACP -> NAD + 4-methyl-pentanoyl-ACP | cytosol | 1.3.1.0 | A9601_RS10615 | -
rxn05413_c0: 4-methyl-pentanoyl-ACP:malonyl-[acyl-carrier-protein] C-acyltransferase (decarboxylating) | Malonyl-acyl-carrierprotein- + 4-methyl-pentanoyl-ACP -> CO2 + ACP + 6-methyl-3-oxo-heptanoyl-ACP | cytosol | 2.3.1.0 | A9601_RS17675 and A9601_RS09855 | -
rxn05414_c0: 6-methyl-3-oxo-heptanoyl-ACP:NADP+ oxidoreductase | NADPH + H+ + 6-methyl-3-oxo-heptanoyl-ACP <-> NADP + 6-methyl-3-hydroxy-heptanoyl-ACP | cytosol | 1.1.1.0 | A9601_RS11565 and A9601_RS12470 and A9601_RS11115 | -
rxn05449_c0: 12-methyl-trans-tridec-2-enoyl-ACP:NAD+ oxidoreductase (A-specific) | NADH + H+ + 12-methyl-trans-tridec-2-enoyl-ACP -> NAD + 12-methyl-tridecanoyl-ACP | cytosol | 1.3.1.0 | A9601_RS10615 | -
rxn05429_c0: 12-methyl-tridecanoyl-ACP:malonyl-[acyl-carrier-protein] C-acyltransferase (decarboxylating) | Malonyl-acyl-carrierprotein- + 12-methyl-tridecanoyl-ACP -> CO2 + ACP + 14-methyl-3-oxo-pentadecanoyl-ACP | cytosol | 2.3.1.0 | A9601_RS17675 and A9601_RS09855 | -
rxn05430_c0: 14-methyl-3-oxo-pentadecanoyl-ACP:NADP+ oxidoreductase | NADPH + H+ + 14-methyl-3-oxo-pentadecanoyl-ACP <-> NADP + 14-methyl-3-hydroxy-pentadecanoyl-ACP | cytosol | 1.1.1.0 | A9601_RS11565 and A9601_RS12470 and A9601_RS11115 | -
rxn00743_c0: Glycerone phosphate phosphohydrolase (alkaline optimum) | H2O + Glycerone-phosphate -> Phosphate + Glycerone | cytosol | 3.1.3.1, 3.1.3.2 | A9601_RS15900 | -
rxn10202_c0: glycerol-3-phosphate: acyl-coa acyltransferase (16:0) | H+ + Glycerol-3-phosphate + Palmitoyl-CoA -> CoA + 1-hexadecanoyl-sn-glycerol 3-phosphate | cytosol | 2.3.1.15 | A9601_RS09850 and A9601_RS16365 | -
rxn10211_c0: palmitoyl-1-acylglycerol-3-phosphate O-acyltransferase | Palmitoyl-CoA + 1-hexadecanoyl-sn-glycerol 3-phosphate -> CoA + 1,2-dihexadecanoyl-sn-glycerol 3-phosphate | cytosol | 2.3.1.51 | A9601_RS09865 | -
rxn03236_c0: 4a-hydroxytetrahydrobiopterin hydro-lyase | 4a-Hydroxytetrahydrobiopterin <-> H2O + Dihydrobiopterin | cytosol | 4.2.1.96 | A9601_RS11770 | -
rxn05252_c0: FACOAL170(ISO) | ATP + CoA + fa11 -> PPi + AMP + fa11coa | cytosol | 6.2.1.3 | A9601_RS11300 | -
rxn10309_c0: stearoyl-lipoteichoic acid synthesis (n=24), linked, N-acetylglucosamine substituted | 24 UDP-N-acetylglucosamine + Stearoyllipoteichoic acid (n=24), linked, unsubstituted <-> 24 UDP + Stearoyllipoteichoic acid (n=24), linked, N-acetyl-D-glucosamine | cytosol | 2.7.8.- | A9601_RS15700 and A9601_RS15790 | -
rxn05249_c0: FACOAL150(ISO) | ATP + CoA + fa3 -> PPi + AMP + fa3coa | cytosol | 6.2.1.3 | A9601_RS11300 | -
rxn01241_c0: Dihydrolipoamide:NAD+ oxidoreductase | NAD + Dihydrolipoamide <-> NADH + H+ + Lipoamide | cytosol | 1.8.1.4 | A9601_RS16195 or A9601_RS16195 | -
rxn10315_c0: isohexadecanoyl-lipoteichoic acid synthesis (n=24), linked, N-acetylglucosamine substituted | 24 UDP-N-acetylglucosamine + Isohexadecanoyllipoteichoic acid (n=24), linked, unsubstituted <-> 24 UDP + Isohexadecanoyllipoteichoic acid (n=24), linked, N-acetyl-D-glucosamine | cytosol | 2.7.8.- | A9601_RS15700 and A9601_RS15790 | -
rxn05447_c0: 8-methyl-trans-non-2-enoyl-ACP:NAD+ oxidoreductase (A-specific) | NADH + H+ + 8-methyl-trans-non-2-enoyl-ACP -> NAD + 8-methyl-nonanoyl-ACP | cytosol | 1.3.1.0 | A9601_RS10615 | -
rxn05421_c0: 8-methyl-nonanoyl-ACP:malonyl-[acyl-carrier-protein] C-acyltransferase (decarboxylating) | Malonyl-acyl-carrierprotein- + 8-methyl-nonanoyl-ACP -> CO2 + ACP + 10-methyl-3-oxo-undecanoyl-ACP | cytosol | 2.3.1.0 | A9601_RS17675 and A9601_RS09855 | -
rxn05422_c0: 10-methyl-3-oxo-undecanoyl-ACP:NADP+ oxidoreductase | NADPH + H+ + 10-methyl-3-oxo-undecanoyl-ACP <-> NADP + 10-methyl-3-hydroxy-undecanoyl-ACP | cytosol | 1.1.1.0 | A9601_RS11565 and A9601_RS12470 and A9601_RS11115 | -
rxn05740_c0: 1,4-alpha-glucan-branching enzyme | Phosphate + Glycogen <-> Glucose-1-phosphate + glycogen(n-1) | cytosol | - | A9601_RS17625 | -
rxn04133_c0: rxn04133 | H2O + 5-Hydroxyisourate -> CO2 + H+ + Allantoin | cytosol | - | - | -
rxn00231_c0: Acetamide amidohydrolase | H2O + Acetamide -> NH3 + Acetate | cytosol | 3.5.1.4 | A9601_RS12385 | -
rxn10308_c0: myristoyl-lipoteichoic acid synthesis (n=24), linked, N-acetylglucosamine substituted | 24 UDP-N-acetylglucosamine + Myristoyllipoteichoic acid (n=24), linked, unsubstituted <-> 24 UDP + Myristoyllipoteichoic acid (n=24), linked, N-acetyl-D-glucosamine | cytosol | 2.7.8.- | A9601_RS15700 and A9601_RS15790 | -
rxn06526_c0: protein-dithiol:NADP+ oxidoreductase | NADP + Protein dithiol <-> NADPH + H+ + Protein disulfide | cytosol | 1.8.1.8 | A9601_RS12930 | -
rxn00950_c0: Cystathionine L-homocysteine-lyase (deaminating) | H2O + Cystathionine -> NH3 + Pyruvate + Homocysteine | cytosol | 4.4.1.8 | A9601_RS11330 | -
rxn02185_c0: 2-Acetolactate pyruvate-lyase (carboxylating) | TPP + ALCTT <-> Pyruvate + 2-Hydroxyethyl-ThPP | cytosol | 2.2.1.6 | A9601_RS15380 and A9601_RS11940 | -
rxn03194_c0: (S)-2-Aceto-2-hydroxybutanoate pyruvate-lyase (carboxylating) | 2-Oxobutyrate + 2-Hydroxyethyl-ThPP <-> TPP + 2-Aceto-2-hydroxybutanoate | cytosol | 2.2.1.6 | A9601_RS15380 and A9601_RS11940 | -
rxn05464_c0: trans-Octodec-2-enoyl-ACP:NAD+ oxidoreductase (A-specific) | NADH + H+ + trans-Octodec-2-enoyl-ACP -> NAD + Octodecanoyl-ACP | cytosol | 1.3.1.0 | A9601_RS10615 | -
rxn10312_c0: isotetradecanoyl-lipoteichoic acid synthesis (n=24), linked, N-acetylglucosamine substituted | 24 UDP-N-acetylglucosamine + Isotetradecanoyllipoteichoic acid (n=24), linked, unsubstituted <-> 24 UDP + Isotetradecanoyllipoteichoic acid (n=24), linked, N-acetyl-D-glucosamine | cytosol | 2.7.8.- | A9601_RS15700 and A9601_RS15790 | -
rxn12239_c0: 4-hydroxy-benzyl-alcohol dehydrogenase | NAD + 4-Hydroxy-benzylalcohol -> NADH + H+ + p-Hydroxybenzaldehyde | cytosol | - | - | -
rxn00125_c0: S-Adenosyl-L-methionine hydrolase | H+ + 5-Methylthioadenosine + L-Homoserine -> H2O + S-Adenosyl-L-methionine | cytosol | 3.3.1.2 | - | -
rxn12225_c0: 2-octaprenylphenol hydroxylase | O2 + 2 2-Octaprenylphenol -> 2 2-Octaprenyl-6-hydroxyphenol | cytosol | - | - | -
rxn10336_c0: stearoyl-cardiolipin synthase | 2 Phosphatidylglycerol dioctadecanoyl -> Glycerol + Stearoylcardiolipin (B. subtilis) | cytosol | - | - | -
rxn07438_c0: peptide-methionine:thioredoxin-disulfide S-oxidoreductase | H2O + trdox + Peptide-L-methionine <-> trdrd + Peptide-L-methionine (R)-S-oxide | cytosol | 1.8.4.12 | A9601_RS09185 | -
rxn09296_c0: hydrogen peroxide reductase (thioredoxin) | H2O2 + trdrd -> 2 H2O + trdox | cytosol | 1.11.1.- | A9601_RS14650 | -